1316414.3 (emmamglass/PATHGENN): D-Alanine metabolism
Organism: Enterococcus sp. HSIEG1
4 reactions and 11 genes.
The model file names no subsystems; reactions are grouped by the subsystem or pathway that their identifiers have in BiGG, VMH, KEGG or MetaCyc, so a group may be only a fragment of its pathway.
Identifiers like rrs:RoseRS_2559 are KEGG genes, often of other species, which seem to stand in for this genome's matching genes.

1. ALAR, EC 5.1.1.1
   L-Alanine <-> D-Alanine  (cytosol)
   Genes: rrs:RoseRS_2559 or taci:TDSAC_0232 or cce:Ccel_2926 or ega:AL523_02625 or syj:D082_05940

2. D-Alanine:poly(ribitol phosphate) ligase (AMP-forming), EC 6.1.1.13
   (Ribitol phosphate)n + ATP + D-Alanine <-> O-D-Alanyl-poly(ribitol phosphate) + PPi + AMP + H+  (cytosol)
   Genes: esg:EsVE80_07800 or emu:EMQU_0745

3. D-Alanine Aminotransferase, EC 2.6.1.21
   2-Oxoglutarate + D-Alanine <-> Pyruvate + D-Glutamate  (cytosol)
   Genes: ecas:ECBG_01093

4. ALAALAr, EC 6.3.2.4
   ATP + 2 D-Alanine -> ADP + Phosphate + H+ + Ala-Ala  (cytosol)
   Genes: tkr:C7K43_02920 or elm:ELI_4118 or ecas:ECBG_02392

Genes: rrs:RoseRS_2559, taci:TDSAC_0232, cce:Ccel_2926, ega:AL523_02625, syj:D082_05940, esg:EsVE80_07800, emu:EMQU_0745, ecas:ECBG_01093, tkr:C7K43_02920, elm:ELI_4118, ecas:ECBG_02392